Fatty acid synthesis in an organism or community that the file does not name
Subsystem of NceranaeBRL01 (maureencarey/paradigm), a genome-scale metabolic model of an organism or community that the file does not name. It holds 5 reactions.
The model file names no subsystems; reactions are grouped by the subsystem or pathway that their identifiers have in BiGG, VMH, KEGG or MetaCyc, so a group may be only a fragment of its pathway.

- ATP + Coenzyme A + Decanoate (n-C10:0) -> AMP + Decanoyl-CoA (n-C10:0CoA) + Diphosphate in the cytosol. Butyrate Coenzyme A Ligase, no gene assigned.
- Decanoyl-ACP (n-C10:0ACP) + 3 H+ + Malonyl-[acyl-carrier protein] + 2 Nicotinamide adenine dinucleotide phosphate - reduced -> Acyl carrier protein + CO2 + Dodecanoyl-ACP (n-C12:0ACP) + H2O + 2 Nicotinamide adenine dinucleotide phosphate in the cytosol. Fatty acid biosynthesis (n-C12:0), no gene assigned.
- Dodecanoyl-ACP (n-C12:0ACP) + 3 H+ + Malonyl-[acyl-carrier protein] + 2 Nicotinamide adenine dinucleotide phosphate - reduced -> Acyl carrier protein + CO2 + H2O + Myristoyl-ACP (n-C14:0ACP) + 2 Nicotinamide adenine dinucleotide phosphate in the cytosol. Fatty acid biosynthesis (n-C14:0), no gene assigned.
- 3 H+ + Malonyl-[acyl-carrier protein] + Myristoyl-ACP (n-C14:0ACP) + 2 Nicotinamide adenine dinucleotide phosphate - reduced -> Acyl carrier protein + CO2 + H2O + 2 Nicotinamide adenine dinucleotide phosphate + Palmitoyl-ACP (n-C16:0ACP) in the cytosol. Fatty acid biosynthesis (n-C16:0), no gene assigned.
- 3 H+ + Malonyl-[acyl-carrier protein] + 2 Nicotinamide adenine dinucleotide phosphate - reduced + Palmitoyl-ACP (n-C16:0ACP) -> Acyl carrier protein + CO2 + H2O + 2 Nicotinamide adenine dinucleotide phosphate + Octadecanoyl-ACP (n-C18:0ACP) in the cytosol. Fatty acid biosynthesis (n-C18:0), no gene assigned.